# Metabolic pathways - Guillardia theta (part 7 of 8)
KEGG pathway gtt01100
Organism: Guillardia theta (Eukaryotes > Protists > other Eukaryota > Cryptomonads)
Genes are placed on KEGG's reference pathway by orthology. The organism may not use every step.

[Further reactions]
* Nicotinate D-ribonucleotide <=> Nicotinate D-ribonucleoside. Nicotinate D-ribonucleotide + H2O <=> Nicotinate D-ribonucleoside + Orthophosphate (R03346, EC 3.1.3.5, 3.1.3.-). Catalysed by 5'-nucleotidase: GUITHDRAFT_133256, GUITHDRAFT_61689, GUITHDRAFT_81813, GUITHDRAFT_97831; IMP and pyridine-specific 5'-nucleotidase: GUITHDRAFT_163029, GUITHDRAFT_89259.
* NAD+ <=> NADP+. ATP + NAD+ <=> ADP + NADP+ (R00104, EC 2.7.1.23). Catalysed by NAD+ kinase: GUITHDRAFT_109105, GUITHDRAFT_163085.
* NAD+ <=> Nicotinamide. NAD+ + Histone N6-acetyl-L-lysine + H2O <=> Nicotinamide + Histone-L-lysine + O-Acetyl-ADP-ribose + H+ (R10633, EC 2.3.1.286). Catalysed by NAD-dependent protein deacetylase/lipoamidase sirtuin 4: GUITHDRAFT_118073; NAD-dependent protein deacetylase sirtuin 6: GUITHDRAFT_158764.
* NAD+ <=> Nicotinamide. NAD+ + Protein N6-acetyl-L-lysine + H2O <=> Nicotinamide + Protein lysine + O-Acetyl-ADP-ribose + H+ (R10634, EC 2.3.1.286). Catalysed by NAD-dependent protein deacetylase/lipoamidase sirtuin 4: GUITHDRAFT_118073; NAD-dependent protein deacetylase sirtuin 6: GUITHDRAFT_158764.
* NAD+ <=> NADP+. NADPH + NAD+ + H+ <=> NADP+ + NADH + H+ (R13176, EC 7.1.1.1). Catalysed by proton-translocating NAD(P)+ transhydrogenase: GUITHDRAFT_156799, GUITHDRAFT_156975.
* dGDP <=> dGTP. dGTP + Pyruvate <=> dGDP + Phosphoenolpyruvate (R01858, EC 2.7.1.40). Catalysed by pyruvate kinase: GUITHDRAFT_101689, GUITHDRAFT_98395.
* dGDP <=> dGMP. ATP + dGMP <=> ADP + dGDP (R02090, EC 2.7.4.8). Catalysed by guanylate kinase: GUITHDRAFT_101434, GUITHDRAFT_148224, GUITHDRAFT_57789, GUITHDRAFT_75552, GUITHDRAFT_78661, GUITHDRAFT_92151.
* dCDP <=> dCMP. ATP + dCMP <=> ADP + dCDP (R01665, EC 2.7.4.14). Catalysed by UMP-CMP kinase: GUITHDRAFT_60061, GUITHDRAFT_65521, GUITHDRAFT_78648.
* dCDP <=> dCMP. dCDP + H2O <=> dCMP + Orthophosphate (R01667, EC 3.6.1.12). Catalysed by dCTP diphosphatase: GUITHDRAFT_113648.
* Links Enzyme N6-(lipoyl)lysine + 4-Methyl-2-oxopentanoate and [Dihydrolipoyllysine-residue (2-methylpropanoyl)transferase] S-(3-methylbutanoyl)dihydrolipoyllysine. 4-Methyl-2-oxopentanoate + Enzyme N6-(lipoyl)lysine <=> [Dihydrolipoyllysine-residue (2-methylpropanoyl)transferase] S-(3-methylbutanoyl)dihydrolipoyllysine + CO2 (R01702, EC 1.2.4.4). Catalysed by 2-oxoisovalerate dehydrogenase E1 component subunit alpha: GUITHDRAFT_156001; 2-oxoisovalerate dehydrogenase E1 component subunit beta: GUITHDRAFT_152862.
* GDP-mannose <=> GDP-L-gulose (R07672, EC 5.1.3.18). Catalysed by GDP-D-mannose 3', 5'-epimerase: GUITHDRAFT_157063.
* GDP-L-gulose <=> GDP-L-galactose (R07673, EC 5.1.3.-). Catalysed by GDP-D-mannose 3', 5'-epimerase: GUITHDRAFT_157063.
* Ascorbate <=> Dehydroascorbate. Ascorbate + Hydrogen peroxide <=> Dehydroascorbate + 2 H2O (R00644, EC 1.11.1.11). Catalysed by L-ascorbate peroxidase: GUITHDRAFT_153788, GUITHDRAFT_65752.
* Ascorbate <=> Monodehydroascorbate. 2 Ascorbate + Hydrogen peroxide <=> 2 Monodehydroascorbate + 2 H2O (R09540, EC 1.11.1.11). Catalysed by L-ascorbate peroxidase: GUITHDRAFT_153788, GUITHDRAFT_65752.
* 4-Guanidinobutanoate <=> 4-Aminobutanoate. L-Arginine + 4-Aminobutanoate <=> L-Ornithine + 4-Guanidinobutanoate (R01989, EC 2.1.4.1). Catalysed by glycine amidinotransferase: GUITHDRAFT_100748.
* 4-Aminobutanoate <=> Homocarnosine. Homocarnosine + H2O <=> 4-Aminobutanoate + L-Histidine (R01992, EC 3.4.13.18). Catalysed by cytosolic nonspecific dipeptidase: GUITHDRAFT_84281.
* Pyridoxal phosphate <=> Pyridoxamine phosphate. Pyridoxamine phosphate + H2O + Oxygen <=> Pyridoxal phosphate + Ammonia + Hydrogen peroxide (R00277, EC 1.4.3.5). Catalysed by pyridoxamine 5'-phosphate oxidase: GUITHDRAFT_72279.
* Pyridoxamine phosphate <=> Pyridoxamine. ATP + Pyridoxamine <=> ADP + Pyridoxamine phosphate (R02493, EC 2.7.1.35). Catalysed by pyridoxine kinase: GUITHDRAFT_87533.
* Pyridoxamine phosphate <=> Pyridoxamine. Pyridoxamine + Orthophosphate <=> Pyridoxamine phosphate + H2O (R02494, EC 3.1.3.74). Catalysed by pyridoxal phosphate phosphatase PHOSPHO2: GUITHDRAFT_112622, GUITHDRAFT_150535.
* O-Phospho-L-serine <=> L-Cysteine. O-Phospho-L-serine + Hydrogen sulfide <=> L-Cysteine + Orthophosphate (R07274, EC 2.5.1.47). Catalysed by cysteine synthase: GUITHDRAFT_97915.
* Androstenedione <=> 5alpha-Androstane-3,17-dione. 5alpha-Androstane-3,17-dione + NADP+ <=> Androstenedione + NADPH + H+ (R10242, EC 1.3.1.22). Catalysed by 3-oxo-5-alpha-steroid 4-dehydrogenase 3 / polyprenol reductase: GUITHDRAFT_163089.
* Estrone <=> Estradiol-17beta. Estradiol-17beta + NAD+ <=> Estrone + NADH + H+ (R02352, EC 1.1.1.62). Catalysed by 17beta-estradiol 17-dehydrogenase / very-long-chain 3-oxoacyl-CoA reductase: GUITHDRAFT_79492.
* Estriol <=> 16alpha-Hydroxyestrone. Estriol + NAD+ <=> 16alpha-Hydroxyestrone + NADH + H+ (R04681, EC 1.1.1.62). Catalysed by 17beta-estradiol 17-dehydrogenase / very-long-chain 3-oxoacyl-CoA reductase: GUITHDRAFT_79492.
* Estriol <=> 16alpha-Hydroxyestrone. Estriol + NADP+ <=> 16alpha-Hydroxyestrone + NADPH + H+ (R04682, EC 1.1.1.62). Catalysed by 17beta-estradiol 17-dehydrogenase / very-long-chain 3-oxoacyl-CoA reductase: GUITHDRAFT_79492.
* Estrone <=> Estradiol-17beta. Estradiol-17beta + NADP+ <=> Estrone + NADPH + H+ (R02353, EC 1.1.1.62). Catalysed by 17beta-estradiol 17-dehydrogenase / very-long-chain 3-oxoacyl-CoA reductase: GUITHDRAFT_79492.
* Thymidine <=> dTMP. ATP + Thymidine <=> ADP + dTMP (R01567, EC 2.7.1.21). Catalysed by thymidine kinase: GUITHDRAFT_158919.
* Thymidine <=> dTMP. dTMP + H2O <=> Thymidine + Orthophosphate (R01569, EC 3.1.3.5, 3.1.3.89). Catalysed by 5'-nucleotidase: GUITHDRAFT_133256, GUITHDRAFT_61689, GUITHDRAFT_81813, GUITHDRAFT_97831; 5'-deoxynucleotidase: GUITHDRAFT_109150.
* 8-Amino-7-oxononanoate <=> 7,8-Diaminononanoate. Spermidine + 8-Amino-7-oxononanoate <=> N-(3-Aminopropyl)-4-aminobutanal + 7,8-Diaminononanoate (R13517, EC 2.6.1.127). Catalysed by bifunctional dethiobiotin synthetase / spermidine---8-amino-7-oxononanoate transaminase: GUITHDRAFT_161318.
* 7,8-Diaminononanoate <=> 8-Amino-7-(carboxyamino)nonanoate. 7,8-Diaminononanoate + CO2 <=> 8-Amino-7-(carboxyamino)nonanoate (R12933, EC 6.3.3.3). Catalysed by bifunctional dethiobiotin synthetase / spermidine---8-amino-7-oxononanoate transaminase: GUITHDRAFT_161318.
* Biotin <=> Biotinyl-5'-AMP. ATP + Biotin <=> Diphosphate + Biotinyl-5'-AMP (R01074, EC 6.3.4.10, 6.3.4.11, 6.3.4.15, 6.3.4.9). Catalysed by biotin---protein ligase: GUITHDRAFT_144527.
* Biotinyl-5'-AMP <=> Holo-[carboxylase]. Biotinyl-5'-AMP + Apo-[carboxylase] <=> AMP + Holo-[carboxylase] (R05145, EC 6.3.4.10, 6.3.4.11, 6.3.4.15, 6.3.4.9). Catalysed by biotin---protein ligase: GUITHDRAFT_144527.
* Urea <=> HCO3-. Urea + 2 H2O <=> HCO3- + 2 Ammonia (R13420, EC 3.5.1.5). Catalysed by urease: GUITHDRAFT_116849.
* HCO3- <=> CO2. HCO3- + H+ <=> CO2 + H2O (R10092, EC 4.2.1.1). Catalysed by carbonic anhydrase: GUITHDRAFT_153427; carbonic anhydrase: GUITHDRAFT_152077, GUITHDRAFT_152909, GUITHDRAFT_162292, GUITHDRAFT_67241, GUITHDRAFT_83693; carbonic anhydrase: GUITHDRAFT_105991, GUITHDRAFT_148625.
* ADP-glucose <=> D-Glucose 1-phosphate. ADP-glucose + H2O <=> AMP + D-Glucose 1-phosphate (R00951, EC 3.6.1.21). Catalysed by ADP-sugar diphosphatase: GUITHDRAFT_110363, GUITHDRAFT_110441, GUITHDRAFT_72961.
* Starch <=> Dextrin. Starch <=> Dextrin + Maltose (R02112, EC 3.2.1.1, 3.2.1.2). Catalysed by alpha-amylase: GUITHDRAFT_102025; beta-amylase: GUITHDRAFT_109588, GUITHDRAFT_47288, GUITHDRAFT_96651.
* Maltodextrin <=> Maltose. Maltodextrin + H2O <=> Maltose (R11262, EC 3.2.1.1, 3.2.1.2). Catalysed by alpha-amylase: GUITHDRAFT_102025; beta-amylase: GUITHDRAFT_109588, GUITHDRAFT_47288, GUITHDRAFT_96651.
* Maltose <=> D-Glucose. Maltose + H2O <=> 2 D-Glucose (R00028, EC 3.2.1.20). Catalysed by lysosomal alpha-glucosidase: GUITHDRAFT_114873.
* Maltose <=> D-Glucose. Amylose + n D-Glucose <=> n Maltose (R05196, EC 2.4.1.25). Catalysed by 4-alpha-glucanotransferase: GUITHDRAFT_101143, GUITHDRAFT_103520, GUITHDRAFT_145761, GUITHDRAFT_163686.
* S-Adenosyl-L-homocysteine <=> S-Inosyl-L-homocysteine. S-Adenosyl-L-homocysteine + H2O <=> S-Inosyl-L-homocysteine + Ammonia (R00193, EC 3.5.4.28). Catalysed by 5-methylthioadenosine/S-adenosylhomocysteine deaminase: GUITHDRAFT_71848.
* 6-Pyruvoyltetrahydropterin <=> 6-Lactoyl-5,6,7,8-tetrahydropterin. 6-Lactoyl-5,6,7,8-tetrahydropterin + NADP+ <=> 6-Pyruvoyltetrahydropterin + NADPH + H+ (R04285, EC 1.1.1.184). Catalysed by carbonyl reductase 1: GUITHDRAFT_117185.
* Tetrahydrobiopterin <=> Dihydrobiopterin. Dihydrobiopterin + NADH + H+ <=> Tetrahydrobiopterin + NAD+ (R01793, EC 1.5.1.34). Catalysed by dihydropteridine reductase: GUITHDRAFT_94941.
* 7,8-Dihydrobiopterin <=> Sepiapterin. 7,8-Dihydrobiopterin + NADP+ <=> Sepiapterin + NADPH + H+ (R02975, EC 1.1.1.184). Catalysed by carbonyl reductase 1: GUITHDRAFT_117185.
* Tetrahydrobiopterin <=> Dihydrobiopterin. Dihydrobiopterin + NADPH + H+ <=> Tetrahydrobiopterin + NADP+ (R01794, EC 1.5.1.34). Catalysed by dihydropteridine reductase: GUITHDRAFT_94941.
* Tetrahydrobiopterin <=> 4a-Hydroxytetrahydrobiopterin. L-Phenylalanine + Tetrahydrobiopterin + Oxygen <=> L-Tyrosine + 4a-Hydroxytetrahydrobiopterin (R07211, EC 1.14.16.1). Catalysed by phenylalanine-4-hydroxylase: GUITHDRAFT_157502.
* 4a-Hydroxytetrahydrobiopterin <=> Dihydrobiopterin. 4a-Hydroxytetrahydrobiopterin <=> Dihydrobiopterin + H2O (R04734, EC 4.2.1.96). Catalysed by 4a-hydroxytetrahydrobiopterin dehydratase: GUITHDRAFT_66671.
* Sphinganine <=> Sphinganine 1-phosphate. ATP + Sphinganine <=> ADP + Sphinganine 1-phosphate (R02976, EC 2.7.1.91). Catalysed by sphingosine kinase: GUITHDRAFT_147110.
* Sphinganine 1-phosphate <=> Ethanolamine phosphate. Sphinganine 1-phosphate <=> Ethanolamine phosphate + Hexadecanal (R02464, EC 4.1.2.27). Catalysed by sphinganine-1-phosphate aldolase: GUITHDRAFT_97529.
* Sphinganine <=> Dihydroceramide. Dihydroceramide + H2O <=> Fatty acid + Sphinganine (R06518, EC 3.5.1.23). Catalysed by dihydroceramidase: GUITHDRAFT_143177.
* N-Acylsphingosine <=> Ceramide 1-phosphate. ATP + N-Acylsphingosine <=> ADP + Ceramide 1-phosphate (R01495, EC 2.7.1.138). Catalysed by ceramide kinase: GUITHDRAFT_140864.
* N-Acylsphingosine <=> Glucosylceramide. Glucosylceramide + H2O <=> D-Glucose + N-Acylsphingosine (R01498, EC 3.2.1.45). Catalysed by non-lysosomal glucosylceramidase: GUITHDRAFT_145081.
* S-(Hydroxymethyl)glutathione <=> S-Formylglutathione. S-(Hydroxymethyl)glutathione + NAD+ <=> S-Formylglutathione + NADH + H+ (R06983, EC 1.1.1.284). Catalysed by S-(hydroxymethyl)glutathione dehydrogenase / alcohol dehydrogenase: GUITHDRAFT_96450.
* (GlcNAc)2 (Man)5 (Asn)1 <=> (GlcNAc)3 (Man)5 (Asn)1. UDP-N-acetyl-D-glucosamine + G00012 <=> UDP + G00013 (R05983, EC 2.4.1.101). Catalysed by alpha-1,3-mannosyl-glycoprotein beta-1,2-N-acetylglucosaminyltransferase: GUITHDRAFT_91106.
* Molybdoenzyme molybdenum cofactor <=> Thio-molybdenum cofactor. Molybdoenzyme molybdenum cofactor + L-Cysteine + Reduced acceptor + H+ <=> Thio-molybdenum cofactor + L-Alanine + H2O + Acceptor (R11583, EC 2.8.1.9). Catalysed by molybdenum cofactor sulfurtransferase: GUITHDRAFT_114790.
* Dopamine <=> 3-Methoxytyramine. S-Adenosyl-L-methionine + Dopamine <=> S-Adenosyl-L-homocysteine + 3-Methoxytyramine (R04301, EC 2.1.1.6). Catalysed by catechol O-methyltransferase: GUITHDRAFT_61079.
* Homovanillate <=> 3,4-Dihydroxyphenylacetate. S-Adenosyl-L-methionine + 3,4-Dihydroxyphenylacetate <=> S-Adenosyl-L-homocysteine + Homovanillate (R03304, EC 2.1.1.6). Catalysed by catechol O-methyltransferase: GUITHDRAFT_61079.
* 5-Oxoproline <=> L-Glutamate. ATP + 5-Oxoproline + 2 H2O <=> ADP + Orthophosphate + L-Glutamate (R00251, EC 3.5.2.9). Catalysed by 5-oxoprolinase (ATP-hydrolysing): GUITHDRAFT_157676.
* Propanoate <=> Propanoyl-CoA. ATP + Propanoate + CoA <=> AMP + Diphosphate + Propanoyl-CoA (R00925, EC 6.2.1.1). Catalysed by acetyl-CoA synthetase: GUITHDRAFT_116204, GUITHDRAFT_157624.
* D-Tagatose 6-phosphate <=> D-Tagatose 1,6-bisphosphate. D-Tagatose 6-phosphate + ATP <=> D-Tagatose 1,6-bisphosphate + ADP (R03236, EC 2.7.1.11). Catalysed by 6-phosphofructokinase 1: GUITHDRAFT_100526, GUITHDRAFT_163159, GUITHDRAFT_84956.
* D-Tagatose 6-phosphate <=> D-Tagatose 1,6-bisphosphate. CTP + D-Tagatose 6-phosphate <=> CDP + D-Tagatose 1,6-bisphosphate (R03237, EC 2.7.1.11). Catalysed by 6-phosphofructokinase 1: GUITHDRAFT_100526, GUITHDRAFT_163159, GUITHDRAFT_84956.
* D-Tagatose 6-phosphate <=> D-Tagatose 1,6-bisphosphate. UTP + D-Tagatose 6-phosphate <=> UDP + D-Tagatose 1,6-bisphosphate (R03238, EC 2.7.1.11). Catalysed by 6-phosphofructokinase 1: GUITHDRAFT_100526, GUITHDRAFT_163159, GUITHDRAFT_84956.
* D-Tagatose 6-phosphate <=> D-Tagatose 1,6-bisphosphate. ITP + D-Tagatose 6-phosphate <=> IDP + D-Tagatose 1,6-bisphosphate (R03239, EC 2.7.1.11). Catalysed by 6-phosphofructokinase 1: GUITHDRAFT_100526, GUITHDRAFT_163159, GUITHDRAFT_84956.
* D-myo-Inositol 1,4,5-trisphosphate <=> 1D-myo-Inositol 1,4-bisphosphate. D-myo-Inositol 1,4,5-trisphosphate + H2O <=> 1D-myo-Inositol 1,4-bisphosphate + Orthophosphate (R03394, EC 3.1.3.56). Catalysed by inositol polyphosphate 5-phosphatase INPP5A: GUITHDRAFT_132445.
* myo-Inositol 4-phosphate <=> myo-Inositol. myo-Inositol 4-phosphate + H2O <=> myo-Inositol + Orthophosphate (R01186, EC 3.1.3.25). Catalysed by myo-inositol-1(or 4)-monophosphatase: GUITHDRAFT_65165; inositol-phosphate phosphatase / L-galactose 1-phosphate phosphatase: GUITHDRAFT_118366.
* D-myo-Inositol 1,4,5-trisphosphate <=> 1D-myo-Inositol 1,3,4,5-tetrakisphosphate. 1D-myo-Inositol 1,3,4,5-tetrakisphosphate + H2O <=> D-myo-Inositol 1,4,5-trisphosphate + Orthophosphate (R03434, EC 3.1.3.62). Catalysed by multiple inositol-polyphosphate phosphatase / 2,3-bisphosphoglycerate 3-phosphatase: GUITHDRAFT_108721.
* 1D-myo-Inositol 1,3,4,5-tetrakisphosphate <=> 1D-myo-Inositol 1,3,4-trisphosphate. ATP + 1D-myo-Inositol 1,3,4-trisphosphate <=> ADP + 1D-myo-Inositol 1,3,4,5-tetrakisphosphate (R03428, EC 2.7.1.159). Catalysed by inositol-1,3,4-trisphosphate 5/6-kinase / inositol-tetrakisphosphate 1-kinase: GUITHDRAFT_111570.
* D-myo-Inositol 1,4,5-trisphosphate <=> 1D-myo-Inositol 1,4,5,6-tetrakisphosphate. ATP + D-myo-Inositol 1,4,5-trisphosphate <=> ADP + 1D-myo-Inositol 1,4,5,6-tetrakisphosphate (R05800, EC 2.7.1.151). Catalysed by inositol-polyphosphate multikinase: GUITHDRAFT_166761.
* 1D-myo-Inositol 1,4,5,6-tetrakisphosphate <=> 1D-myo-Inositol 1,3,4,5,6-pentakisphosphate. ATP + 1D-myo-Inositol 1,4,5,6-tetrakisphosphate <=> ADP + 1D-myo-Inositol 1,3,4,5,6-pentakisphosphate (R05801, EC 2.7.1.151). Catalysed by inositol-polyphosphate multikinase: GUITHDRAFT_166761.
* 4-Aminobutyraldehyde <=> 4-Aminobutanoate. 4-Aminobutyraldehyde + NADP+ + H2O <=> 4-Aminobutanoate + NADPH + H+ (R01986, EC 1.2.1.3). Catalysed by aldehyde dehydrogenase (NAD+): GUITHDRAFT_108704, GUITHDRAFT_64806, GUITHDRAFT_68828, GUITHDRAFT_87589.
* 4-Aminobutyraldehyde <=> 4-Aminobutanoate. 4-Aminobutyraldehyde + NAD+ + H2O <=> 4-Aminobutanoate + NADH + H+ (R02549, EC 1.2.1.3). Catalysed by aldehyde dehydrogenase (NAD+): GUITHDRAFT_108704, GUITHDRAFT_64806, GUITHDRAFT_68828, GUITHDRAFT_87589.
* 5-Hydroxy-L-tryptophan <=> 5-Hydroxy-N-formylkynurenine. 5-Hydroxy-L-tryptophan + Oxygen <=> 5-Hydroxy-N-formylkynurenine (R02702, EC 1.13.11.52). Catalysed by indoleamine 2,3-dioxygenase: GUITHDRAFT_149065.
* L-Adrenaline <=> L-Metanephrine. S-Adenosyl-L-methionine + L-Adrenaline <=> S-Adenosyl-L-homocysteine + L-Metanephrine (R02920, EC 2.1.1.6). Catalysed by catechol O-methyltransferase: GUITHDRAFT_61079.
* 3,4-Dihydroxymandelaldehyde <=> 3,4-Dihydroxyphenylethyleneglycol. 3,4-Dihydroxyphenylethyleneglycol + NAD+ <=> 3,4-Dihydroxymandelaldehyde + NADH + H+ (R04880, EC 1.1.1.1). Catalysed by S-(hydroxymethyl)glutathione dehydrogenase / alcohol dehydrogenase: GUITHDRAFT_96450.
* 3,4-Dihydroxyphenylethyleneglycol <=> 3-Methoxy-4-hydroxyphenylethyleneglycol. S-Adenosyl-L-methionine + 3,4-Dihydroxyphenylethyleneglycol <=> S-Adenosyl-L-homocysteine + 3-Methoxy-4-hydroxyphenylethyleneglycol (R04881, EC 2.1.1.6). Catalysed by catechol O-methyltransferase: GUITHDRAFT_61079.
* 3,4-Dihydroxymandelate <=> 3-Methoxy-4-hydroxymandelate. S-Adenosyl-L-methionine + 3,4-Dihydroxymandelate <=> S-Adenosyl-L-homocysteine + 3-Methoxy-4-hydroxymandelate (R04887, EC 2.1.1.6). Catalysed by catechol O-methyltransferase: GUITHDRAFT_61079.
* L-Noradrenaline <=> L-Normetanephrine. S-Adenosyl-L-methionine + L-Noradrenaline <=> S-Adenosyl-L-homocysteine + L-Normetanephrine (R02534, EC 2.1.1.6). Catalysed by catechol O-methyltransferase: GUITHDRAFT_61079.
* L-Glutamate 5-semialdehyde <=> L-Glutamate. L-Glutamate 5-semialdehyde + NAD+ + H2O <=> L-Glutamate + NADH + H+ (R00245, EC 1.2.1.88). Catalysed by 1-pyrroline-5-carboxylate dehydrogenase: GUITHDRAFT_94019.
* 3'-Phosphoadenylyl sulfate <=> Adenylyl sulfate. 3'-Phosphoadenylyl sulfate + H2O <=> Adenylyl sulfate + Orthophosphate (R00508, EC 3.1.3.7). Catalysed by 3'(2'), 5'-bisphosphate nucleotidase: GUITHDRAFT_64068, GUITHDRAFT_64161.
* alpha-D-Galactose 1-phosphate <=> UDP-alpha-D-galactose. UTP + alpha-D-Galactose 1-phosphate <=> Diphosphate + UDP-alpha-D-galactose (R00502, EC 2.7.7.64). Catalysed by UDP-sugar pyrophosphorylase: GUITHDRAFT_115181, GUITHDRAFT_157482, GUITHDRAFT_159419.
* UDP-L-arabinose <=> UDP-L-arabinofuranose (R09009, EC 5.4.99.9). Catalysed by UDP-galactopyranose mutase: GUITHDRAFT_158438, GUITHDRAFT_63784.
* Lactose <=> alpha-D-Glucose + D-Galactose. Lactose + H2O <=> alpha-D-Glucose + D-Galactose (R01678, EC 3.2.1.23). Catalysed by beta-galactosidase: GUITHDRAFT_162620; beta-galactosidase: GUITHDRAFT_103111.
* UDP-alpha-D-galactose <=> alpha-D-Galactosyl-(1->3)-1D-myo-inositol. UDP-alpha-D-galactose + myo-Inositol <=> UDP + alpha-D-Galactosyl-(1->3)-1D-myo-inositol (R01192, EC 2.4.1.123). Catalysed by inositol 3-alpha-galactosyltransferase: GUITHDRAFT_106915, GUITHDRAFT_112244.
* alpha-D-Galactosyl-(1->3)-1D-myo-inositol <=> Raffinose. alpha-D-Galactosyl-(1->3)-1D-myo-inositol + Sucrose <=> myo-Inositol + Raffinose (R02411, EC 2.4.1.82). Catalysed by raffinose synthase: GUITHDRAFT_159002, GUITHDRAFT_165320, GUITHDRAFT_78114.
* Raffinose <=> Sucrose. Raffinose + H2O <=> D-Galactose + Sucrose (R01103, EC 3.2.1.22). Catalysed by alpha-galactosidase: GUITHDRAFT_164562, GUITHDRAFT_70739.
* Melibiose <=> D-Glucose. Melibiose + H2O <=> D-Galactose + D-Glucose (R01101, EC 3.2.1.22). Catalysed by alpha-galactosidase: GUITHDRAFT_164562, GUITHDRAFT_70739.
* D-Gal alpha 1->6D-Gal alpha 1->6D-Glucose <=> D-Galactose. D-Gal alpha 1->6D-Gal alpha 1->6D-Glucose + H2O <=> D-Galactose + Melibiose (R05549, EC 3.2.1.22). Catalysed by alpha-galactosidase: GUITHDRAFT_164562, GUITHDRAFT_70739.
* Raffinose <=> Stachyose. Stachyose + H2O <=> Raffinose + D-Galactose (R03634, EC 3.2.1.22). Catalysed by alpha-galactosidase: GUITHDRAFT_164562, GUITHDRAFT_70739.
* 1-Alkyl-2-acylglycerol <=> 1-Alkyl-2-acylglycerophosphoethanolamine. CDP-ethanolamine + 1-Alkyl-2-acylglycerol <=> CMP + 1-Alkyl-2-acylglycerophosphoethanolamine (R06364, EC 2.7.8.1). Catalysed by ethanolaminephosphotransferase: GUITHDRAFT_163546.
* sn-Glycerol 3-phosphate <=> Glycerone phosphate. sn-Glycerol 3-phosphate + NAD+ <=> Glycerone phosphate + NADH + H+ (R00842, EC 1.1.1.8). Catalysed by glycerol-3-phosphate dehydrogenase (NAD+): GUITHDRAFT_115328, GUITHDRAFT_158419, GUITHDRAFT_73617, GUITHDRAFT_81199.
* sn-Glycerol 3-phosphate <=> Glycerol. ATP + Glycerol <=> ADP + sn-Glycerol 3-phosphate (R00847, EC 2.7.1.30). Catalysed by glycerol kinase: GUITHDRAFT_158656.
* sn-Glycerol 3-phosphate <=> Glycerone phosphate. sn-Glycerol 3-phosphate + FAD <=> Glycerone phosphate + FADH2 (R00848, EC 1.1.5.3). Catalysed by glycerol-3-phosphate dehydrogenase: GUITHDRAFT_84416.
* Acylglycerone phosphate <=> O-Alkylglycerone phosphate. Acylglycerone phosphate + Long-chain alcohol <=> O-Alkylglycerone phosphate + Long-chain acid anion (R04311, EC 2.5.1.26). Catalysed by alkyldihydroxyacetonephosphate synthase: GUITHDRAFT_157810.
* 1-Organyl-2-lyso-sn-glycero-3-phosphocholine <=> 1-Radyl-2-acyl-sn-glycero-3-phosphocholine. 1-Radyl-2-acyl-sn-glycero-3-phosphocholine + H2O <=> 1-Organyl-2-lyso-sn-glycero-3-phosphocholine + Carboxylate (R07387, EC 3.1.1.4). Catalysed by secretory phospholipase A2: GUITHDRAFT_140707; TAG lipase / steryl ester hydrolase / phospholipase A2 / LPA acyltransferase: GUITHDRAFT_111876, GUITHDRAFT_50638, GUITHDRAFT_54491; cytosolic phospholipase A2: GUITHDRAFT_132677.
* 2-Acetyl-1-alkyl-sn-glycero-3-phosphocholine <=> 1-Organyl-2-lyso-sn-glycero-3-phosphocholine. 2-Acetyl-1-alkyl-sn-glycero-3-phosphocholine + H2O <=> 1-Organyl-2-lyso-sn-glycero-3-phosphocholine + Acetate (R04452, EC 3.1.1.47). Catalysed by platelet-activating factor acetylhydrolase: GUITHDRAFT_102603, GUITHDRAFT_165099; platelet-activating factor acetylhydrolase IB subunit alpha: GUITHDRAFT_70684.
* 1,2-Diacyl-sn-glycerol <=> Phosphatidate. ATP + 1,2-Diacyl-sn-glycerol <=> ADP + Phosphatidate (R02240, EC 2.7.1.107). Catalysed by diacylglycerol kinase (ATP): GUITHDRAFT_135953.
* 1,2-Diacyl-3-beta-D-galactosyl-sn-glycerol <=> 1,2-Diacyl-sn-glycerol. UDP-alpha-D-galactose + 1,2-Diacyl-sn-glycerol <=> UDP + 1,2-Diacyl-3-beta-D-galactosyl-sn-glycerol (R02691, EC 2.4.1.46). Catalysed by 1,2-diacylglycerol 3-beta-galactosyltransferase: GUITHDRAFT_118033, GUITHDRAFT_146693, GUITHDRAFT_156659.
* 1,2-Diacyl-sn-glycerol <=> Triacylglycerol. Phospholipid + 1,2-Diacyl-sn-glycerol <=> Lysophospholipid + Triacylglycerol (R05333, EC 2.3.1.158). Catalysed by phospholipid:diacylglycerol acyltransferase: GUITHDRAFT_159571.
* 1,2-Diacyl-3-beta-D-galactosyl-sn-glycerol <=> Digalactosyl-diacylglycerol. 1,2-Diacyl-3-beta-D-galactosyl-sn-glycerol + UDP-alpha-D-galactose <=> Digalactosyl-diacylglycerol + UDP (R04469, EC 2.4.1.241). Catalysed by digalactosyldiacylglycerol synthase: GUITHDRAFT_115024.
* Phytic acid <=> 1-Diphosinositol pentakisphosphate. ATP + Phytic acid <=> ADP + 1-Diphosinositol pentakisphosphate (R05799, EC 2.7.4.24). Catalysed by inositol-hexakisphosphate/diphosphoinositol-pentakisphosphate 1-kinase: GUITHDRAFT_161489.
* 1-Diphosinositol pentakisphosphate <=> 1D-myo-Inositol 1,5-bis(diphosphate) 2,3,4,6-tetrakisphosphate. ATP + 1-Diphosinositol pentakisphosphate <=> ADP + 1D-myo-Inositol 1,5-bis(diphosphate) 2,3,4,6-tetrakisphosphate (R10548, EC 2.7.4.21). Catalysed by inositol-hexakisphosphate 5-kinase: GUITHDRAFT_99318.
* Phytic acid <=> 5-PP-InsP5. ATP + Phytic acid <=> ADP + 5-PP-InsP5 (R09087, EC 2.7.4.21). Catalysed by inositol-hexakisphosphate 5-kinase: GUITHDRAFT_99318.
* 5-PP-InsP5 <=> 1D-myo-Inositol 1,5-bis(diphosphate) 2,3,4,6-tetrakisphosphate. ATP + 5-PP-InsP5 <=> ADP + 1D-myo-Inositol 1,5-bis(diphosphate) 2,3,4,6-tetrakisphosphate (R08964, EC 2.7.4.24). Catalysed by inositol-hexakisphosphate/diphosphoinositol-pentakisphosphate 1-kinase: GUITHDRAFT_161489.
* 1-Acylglycerol <=> 1,2-Diacyl-sn-glycerol. Acyl-CoA + 1-Acylglycerol <=> CoA + 1,2-Diacyl-sn-glycerol (R03755, EC 2.3.1.22). Catalysed by 2-acylglycerol O-acyltransferase 2: GUITHDRAFT_100420.
* 1-Acylglycerol <=> 1,2-Diacyl-sn-glycerol. 2,3-Dehydroacyl-CoA + 1-Acylglycerol <=> CoA + 1,2-Diacyl-sn-glycerol (R03756, EC 2.3.1.22). Catalysed by 2-acylglycerol O-acyltransferase 2: GUITHDRAFT_100420.
* Lactosylceramide <=> Globotriaosylceramide. H2O + Globotriaosylceramide <=> D-Galactose + Lactosylceramide (R05961, EC 3.2.1.22). Catalysed by alpha-galactosidase: GUITHDRAFT_164562, GUITHDRAFT_70739.
* Globotriaosylceramide <=> Globoside. H2O + Globoside <=> N-Acetyl-D-galactosamine + Globotriaosylceramide (R05963, EC 3.2.1.52). Catalysed by hexosaminidase: GUITHDRAFT_107245, GUITHDRAFT_134913, GUITHDRAFT_77050, GUITHDRAFT_78031.
* GM2 <=> GM1. GM1 + H2O <=> GM2 + D-Galactose (R06010, EC 3.2.1.23). Catalysed by beta-galactosidase: GUITHDRAFT_103111.
* GM3 <=> GM2. GM2 + H2O <=> GM3 + N-Acetyl-D-galactosamine (R06004, EC 3.2.1.52). Catalysed by hexosaminidase: GUITHDRAFT_107245, GUITHDRAFT_134913, GUITHDRAFT_77050, GUITHDRAFT_78031.
* Phosphatidylethanolamine <=> Phosphatidylserine. Phosphatidylethanolamine + L-Serine <=> Phosphatidylserine + Ethanolamine (R07376, EC 2.7.8.29). Catalysed by phosphatidylserine synthase 2: GUITHDRAFT_113850.
* CDP-diacylglycerol + Phosphatidylglycerol <=> Cardiolipin. Phosphatidylglycerol + CDP-diacylglycerol <=> Cardiolipin + CMP (R02030, EC 2.7.8.41). Catalysed by cardiolipin synthase (CMP-forming): GUITHDRAFT_99205.
* D-Glucose 6-phosphate <=> D-Glucose. ATP + D-Glucose <=> ADP + D-Glucose 6-phosphate (R00299, EC 2.7.1.1). Catalysed by hexokinase: GUITHDRAFT_116430.
* D-Glucose 6-phosphate <=> 1D-myo-Inositol 3-phosphate (R07324, EC 5.5.1.4). Catalysed by myo-inositol-1-phosphate synthase: GUITHDRAFT_91609.
* Lactosylceramide <=> Glucosylceramide. Lactosylceramide + H2O <=> Glucosylceramide + D-Galactose (R03355, EC 3.2.1.23). Catalysed by beta-galactosidase: GUITHDRAFT_162620; beta-galactosidase: GUITHDRAFT_103111.
* Lactosylceramide sulfate <=> Gangliotriaosylceramide-II3 sulfate. Gangliotriaosylceramide-II3 sulfate + H2O <=> Lactosylceramide sulfate + N-Acetyl-D-galactosamine (R12963, EC 3.2.1.52). Catalysed by hexosaminidase: GUITHDRAFT_107245, GUITHDRAFT_134913, GUITHDRAFT_77050, GUITHDRAFT_78031.
* Cys-Gly <=> Glycine + L-Cysteine. Cys-Gly + H2O <=> L-Cysteine + Glycine (R00899, EC 3.4.11.1, 3.4.11.2). Catalysed by leucyl aminopeptidase: GUITHDRAFT_68651; aminopeptidase N: GUITHDRAFT_134166, GUITHDRAFT_77119, GUITHDRAFT_85149.
* Glutathione <=> R-S-Glutathione. RX + Glutathione <=> Halide + R-S-Glutathione (R03522, EC 2.5.1.18). Catalysed by glutathione S-transferase: GUITHDRAFT_104584, GUITHDRAFT_110766, GUITHDRAFT_112743, GUITHDRAFT_115477, GUITHDRAFT_136717, GUITHDRAFT_152044, GUITHDRAFT_152424, GUITHDRAFT_158659, GUITHDRAFT_160740, GUITHDRAFT_73809; prostaglandin-H2 D-isomerase / glutathione transferase: GUITHDRAFT_153127, GUITHDRAFT_155686, GUITHDRAFT_68676, GUITHDRAFT_85488; glutathione S-transferase kappa 1: GUITHDRAFT_110084.
* R-S-Cysteinylglycine <=> S-Substituted L-cysteine. R-S-Cysteinylglycine + H2O <=> S-Substituted L-cysteine + Glycine (R04951, EC 3.4.11.1, 3.4.11.2). Catalysed by leucyl aminopeptidase: GUITHDRAFT_68651; aminopeptidase N: GUITHDRAFT_134166, GUITHDRAFT_77119, GUITHDRAFT_85149.
* Glutathione disulfide <=> Glutathione. 2 Glutathione + NADP+ <=> Glutathione disulfide + NADPH + H+ (R00115, EC 1.8.1.7). Catalysed by glutathione reductase (NADPH): GUITHDRAFT_66527, GUITHDRAFT_83774.
* Glutathione <=> 5-Oxoproline + Cys-Gly. Glutathione <=> Cys-Gly + 5-Oxoproline (R11861, EC 4.3.2.7). Catalysed by glutathione-specific gamma-glutamylcyclotransferase: GUITHDRAFT_103803.
* Glutathione disulfide <=> Glutathione. Hydrogen peroxide + 2 Glutathione <=> Glutathione disulfide + 2 H2O (R00274, EC 1.11.1.9). Catalysed by glutathione peroxidase: GUITHDRAFT_76021, GUITHDRAFT_85675.
* Glutathione disulfide <=> Glutathione. Insulin + 2 Glutathione <=> Reduced insulin + Glutathione disulfide (R02824, EC 1.8.4.2). Catalysed by protein-disulfide reductase (glutathione): GUITHDRAFT_108537.
* Glutathione disulfide <=> Glutathione. Protein dithiol + Glutathione disulfide <=> Protein disulfide + 2 Glutathione (R03915, EC 1.8.4.2). Catalysed by protein-disulfide reductase (glutathione): GUITHDRAFT_108537.
* Dolichyl diphosphate <=> Dolichyl phosphate. Dolichyl diphosphate + H2O <=> Dolichyl phosphate + Orthophosphate (R01004, EC 3.6.1.43). Catalysed by dolichyldiphosphatase: GUITHDRAFT_154363.
* Peptide <=> L-Proline. Peptide + H2O <=> L-Proline + Peptide (R00135, EC 3.4.11.5). Catalysed by proline iminopeptidase: GUITHDRAFT_59395.
* Pyridoxal <=> Pyridoxal phosphate. Pyridoxal phosphate + H2O <=> Pyridoxal + Orthophosphate (R00173, EC 3.1.3.74). Catalysed by pyridoxal phosphate phosphatase PHOSPHO2: GUITHDRAFT_112622, GUITHDRAFT_150535.
* P1,P3-Bis(5'-adenosyl) triphosphate <=> ADP. P1,P3-Bis(5'-adenosyl) triphosphate + H2O <=> ADP + AMP (R00187, EC 3.6.1.29). Catalysed by bis(5'-adenosyl)-triphosphatase: GUITHDRAFT_73962.
* L-Asparagine <=> L-Aspartate. L-Asparagine + H2O <=> L-Aspartate + Ammonia (R00485, EC 3.5.1.1). Catalysed by L-asparaginase: GUITHDRAFT_121809.
* Formamide <=> Ammonia. Formamide + H2O <=> Formate + Ammonia (R00524, EC 3.5.1.49). Catalysed by formamidase: GUITHDRAFT_97244.
* L-Asparagine <=> L-Aspartate. ATP + L-Aspartate + L-Glutamine + H2O <=> AMP + Diphosphate + L-Asparagine + L-Glutamate (R00578, EC 6.3.5.4). Catalysed by asparagine synthase (glutamine-hydrolysing): GUITHDRAFT_101654, GUITHDRAFT_109305, GUITHDRAFT_119973.
* ITP <=> IMP. ITP + H2O <=> IMP + Diphosphate (R00720, EC 3.6.1.66). Catalysed by XTP/dITP diphosphohydrolase: GUITHDRAFT_120918.
* ITP <=> IDP. ATP + IDP <=> ADP + ITP (R00722, EC 2.7.4.6). Catalysed by nucleoside-diphosphate kinase: GUITHDRAFT_115731, GUITHDRAFT_80303, GUITHDRAFT_92567, GUITHDRAFT_93413.
* Ethanol <=> Acetaldehyde. Ethanol + NAD+ <=> Acetaldehyde + NADH + H+ (R00754, EC 1.1.1.1). Catalysed by S-(hydroxymethyl)glutathione dehydrogenase / alcohol dehydrogenase: GUITHDRAFT_96450.
* Dolichyl phosphate D-mannose <=> GDP-mannose + Dolichyl phosphate. GDP-mannose + Dolichyl phosphate <=> GDP + Dolichyl phosphate D-mannose (R01009, EC 2.4.1.83). Catalysed by dolichol-phosphate mannosyltransferase: GUITHDRAFT_88210; dolichol phosphate-mannose biosynthesis regulatory protein: GUITHDRAFT_115407.
* D-Ribose <=> D-Ribose 5-phosphate. ATP + D-Ribose <=> ADP + D-Ribose 5-phosphate (R01051, EC 2.7.1.15). Catalysed by ribokinase: GUITHDRAFT_159544.
* ADP-ribose <=> D-Ribose 5-phosphate. ADP-ribose + H2O <=> AMP + D-Ribose 5-phosphate (R01054, EC 3.6.1.13, 3.6.1.53). Catalysed by manganese-dependent ADP-ribose/CDP-alcohol diphosphatase: GUITHDRAFT_135549; ADP-ribose diphosphatase / 8-oxo-dGDP phosphatase / ADP-D-ribose pyrophosphorylase: GUITHDRAFT_166567; ADP-ribose diphosphatase: GUITHDRAFT_151328.
* 2-Oxosuccinamate <=> Oxaloacetate. 2-Oxosuccinamate + H2O <=> Oxaloacetate + Ammonia (R00348, EC 3.5.1.3). Catalysed by omega-amidase: GUITHDRAFT_99169.
* Acyl-[acyl-carrier protein] <=> trans-2,3-Dehydroacyl-[acyl-carrier protein]. Acyl-[acyl-carrier protein] + NADP+ <=> trans-2,3-Dehydroacyl-[acyl-carrier protein] + NADPH + H+ (R01404, EC 1.3.1.10, 1.3.1.-). Catalysed by enoyl-[acyl-carrier protein] reductase I: GUITHDRAFT_159245, GUITHDRAFT_89799; mitochondrial enoyl-[acyl-carrier protein] reductase / trans-2-enoyl-CoA reductase: GUITHDRAFT_160291.
* alpha-D-Xylose 1-phosphate <=> UDP-D-xylose. UTP + alpha-D-Xylose 1-phosphate <=> Diphosphate + UDP-D-xylose (R01471, EC 2.7.7.64). Catalysed by UDP-sugar pyrophosphorylase: GUITHDRAFT_115181, GUITHDRAFT_157482, GUITHDRAFT_159419.
* Cob(I)alamin <=> Cobamide coenzyme. ATP + Cob(I)alamin <=> Triphosphate + Cobamide coenzyme (R01492, EC 2.5.1.17). Catalysed by cob(I)alamin adenosyltransferase: GUITHDRAFT_159882.
